Glyoxylate and dicarboxylate metabolism in Escherichia coli 3 2303
Subsystem of AGORA2 Escherichia coli 3 2303, a genome-scale metabolic model of Escherichia coli 3 2303, version 2.01. It holds 17 reactions and 35 genes.

reaction | equation | compartment | EC | gene rule | PMID
2-Hydroxy-3-oxoadipate glyoxylate-lyase (carboxylating) | 2-Hydroxy-3-oxoadipate + CO2 <=> 2-Oxoglutarate + glyoxylate + H+ | cytosol | - | EC32303_RS10700 | -
glyoxalate carboligase | 2 glyoxylate + H+ => 2-Hydroxy-3-oxopropanoate + CO2 | cytosol | 4.1.1.47 | WP_001096881.1 or EC32303_RS20995 | -
hydroxypyruvate isomerase | 3-hydroxypyruvate <=> 2-Hydroxy-3-oxopropanoate | cytosol | 5.3.1.22 | EC32303_RS12780 or EC32303_RS21000 or WP_000943544.1 | -
tartronate semialdehyde reductase irreversible | 2-Hydroxy-3-oxopropanoate + H+ + NADH => D-glycerate + NAD+ | cytosol | - | (EC32303_RS21005 or WP_000765839.1 or WP_001303675.1 or EC32303_RS17015) or (EC32303_RS17015 or EC32303_RS21005 or WP_000765839.1 or WP_001303675.1) | -
Glycerate Kinase | ATP + D-glycerate => D-Glycerate 2-phosphate + ADP + H+ | cytosol | 2.7.1.165, 2.7.1.31 | EC32303_RS13885 or EC32303_RS11375 or WP_000789760.1 | -
tartronate semialdehyde reductase, NADP | 2-Hydroxy-3-oxopropanoate + H+ + NADPH <=> D-glycerate + NADP+ | cytosol | 1.1.1.60 | (EC32303_RS17015 or WP_001303675.1 or EC32303_RS21005 or WP_000765839.1) or (WP_001303675.1 or EC32303_RS21005 or WP_000765839.1 or EC32303_RS17015) | -
Glyoxylate Oxidase | glyoxylate + H2O + NAD+ => 2 H+ + NADH + oxalate(2-) | cytosol | - | WP_000153502.1 or WP_000183980.1 | -
Glyoxylate synthase, reversible | CoA + H+ + L-malate <=> Acetyl-CoA + glyoxylate + H2O | cytosol | 2.3.3.9 | 869691.4.4295_44.peg | -
Formate Dehydrogenase | Formate + NAD+ => CO2 + NADH | cytosol | 1.2.1.2 | EC32303_RS07860 or (EC32303_RS07850 or EC32303_RS07845) or EC32303_RS07855 or EC32303_RS07980 or (EC32303_RS11845 or EC32303_RS11840) or EC32303_RS11830 or EC32303_RS11835 or EC32303_RS11850 or WP_000115943.1 | -
Formamide hydro-lyase | Formamide <=> hydrogen cyanide + H2O | cytosol | - | WP_001199390.1 | -
Glycolaldehyde dehydrogenase | glycolaldehyde + H2O + NAD+ <=> glycolate + 2 H+ + NADH | cytosol | 1.2.1.21 | EC32303_RS07565 | -
lacaldehyde reductase (S-propane-1,2-diol forming) | H+ + (S)-lactaldehyde + NADH <=> (S)-propane-1,2-diol + NAD+ | cytosol | 1.1.1.77 | (WP_000013588.1 or EC32303_RS13045) or (EC32303_RS13045 or WP_000013588.1) | -
Phosphoglycolate Phosphatase | 2-phosphonatoglycolate(3-) + H2O => glycolate + phosphate | cytosol | 3.1.3.18 | EC32303_RS0224845 | -
(R,R)-tartrate carboxy-lyase (D-glycerate-forming), irreversible | H+ + L-tartrate => CO2 + D-glycerate | cytosol | - | EC32303_RS14680 and EC32303_RS14680 | -
L(+)-tartrate dehydratase | L-tartrate => H2O + Oxaloacetate | cytosol | 4.2.1.32 | EC32303_RS00830 or EC32303_RS00825 | -
tartrate dehydrogenase | NAD+ + L-tartrate <=> H+ + NADH + Oxaloglycolate | cytosol | 1.1.1.93 | (EC32303_RS14680 and EC32303_RS14680) or EC32303_RS14680 | -
meso-Tartaric acid:NAD+ oxidoreductase | NAD+ + meso-Tartrate <=> H+ + NADH + Oxaloglycolate | cytosol | 1.1.1.93 | (EC32303_RS14680 and EC32303_RS14680) or EC32303_RS14680 | -